Glycolysis / Gluconeogenesis in an organism or community that the file does not name
Subsystem of allOutput (diCenzo-GC/S_meliloti_pSymA_swapping), a genome-scale metabolic model of an organism or community that the file does not name. It holds 20 reactions and 36 genes.
The model file names no subsystems; reactions are grouped by the subsystem or pathway that their identifiers have in BiGG, VMH, KEGG or MetaCyc, so a group may be only a fragment of its pathway.

reaction | equation | compartment | EC | gene rule | PMID
ATP:pyruvate O2-phosphotransferase | ATP + Pyruvate <-> ADP + Phosphoenolpyruvate | cytosol | 2.7.1.40 | Annotated_BL225C.CDS.9753 | -
2-Phospho-D-glycerate hydro-lyase | 2-Phospho-D-glycerate <-> H2O + Phosphoenolpyruvate | cytosol | 4.2.1.11 | Annotated_BL225C.CDS.8212 | -
ATP:oxaloacetate carboxy-lyase (transphosphorylating) | H+ + ATP + Oxaloacetate -> ADP + CO2 + Phosphoenolpyruvate | cytosol | 4.1.1.49 | Annotated_BL225C.CDS.10287 | -
Ethanol:NAD+ oxidoreductase | NAD + Ethanol <-> NADH + H+ + Acetaldehyde | cytosol | 1.1.1.1, 1.1.1.71 | (Annotated_BL225C.CDS.7727 or Annotated_BL225C.CDS.9655 or Annotated_BL225C.CDS.9406 or Annotated_BL225C.CDS.9813 or Annotated_BL225C.CDS.11716 or Annotated_BL225C.CDS.8883 or Annotated_BL225C.CDS.11080 or Annotated_BL225C.CDS.9167) or (Annotated_BL225C.CDS.11286) | -
Acetaldehyde:NAD+ oxidoreductase | NAD + H2O + Acetaldehyde -> NADH + 2 H+ + Acetate | cytosol | 1.2.1.3, 1.2.1.5 | (Annotated_BL225C.CDS.11514 or Annotated_BL225C.CDS.11056) or (Annotated_BL225C.CDS.4108 or Annotated_BL225C.CDS.4109) | -
Acetate:CoA ligase (AMP-forming) | CoA + H+ + ATP + Acetate <-> PPi + Acetyl-CoA + AMP | cytosol | 6.2.1.1 | Annotated_BL225C.CDS.10228 or Annotated_BL225C.CDS.10230 or Annotated_BL225C.CDS.9594 | -
acetyl-CoA:enzyme N6-(dihydrolipoyl)lysine S-acetyltransferase | Acetyl-CoA + Dihydrolipoamide <-> CoA + S-Acetyldihydrolipoamide | cytosol | 2.3.1.12 | Annotated_BL225C.CDS.8216 | -
2-(alpha-Hydroxyethyl)thiamine diphosphate:lipoamide | 2-Hydroxyethyl-ThPP + Lipoamide <-> TPP + S-Acetyldihydrolipoamide | cytosol | 1.2.4.1 | Annotated_BL225C.CDS.8215 and Annotated_BL225C.CDS.8214 | -
pyruvate:thiamin diphosphate acetaldehydetransferase | TPP + H+ + Pyruvate -> CO2 + 2-Hydroxyethyl-ThPP | cytosol | 1.2.4.1, 2.2.1.6, 4.1.1.1 | ((Annotated_BL225C.CDS.9066 and Annotated_BL225C.CDS.9065) or (Annotated_BL225C.CDS.8215 and Annotated_BL225C.CDS.8214)) or (Annotated_BL225C.CDS.11444) | -
rxn00544 | TPP + Acetaldehyde <-> 2-Hydroxyethyl-ThPP | cytosol | 4.1.1.1 | Annotated_BL225C.CDS.11444 | -
alpha-D-Glucose 1-phosphate 1,6-phosphomutase | Glucose-1-phosphate <-> D-glucose-6-phosphate | cytosol | 5.4.2.2, 5.4.2.5 | Annotated_BL225C.CDS.9809 | -
alpha-D-Glucose 6-phosphate ketol-isomerase | D-glucose-6-phosphate <-> beta-D-Glucose 6-phosphate | cytosol | 5.1.3.15, 5.3.1.9 | Annotated_BL225C.CDS.7266 | -
ATP:D-glucose 6-phosphotransferase | beta-D-Glucose + ATP <-> ADP + beta-D-Glucose 6-phosphate | cytosol | 2.7.1.1, 2.7.1.2 | Annotated_BL225C.CDS.10403 | -
beta-D-Glucose 6-phosphate ketol-isomerase | beta-D-Glucose 6-phosphate <-> D-fructose-6-phosphate | cytosol | 5.3.1.9 | Annotated_BL225C.CDS.7266 | -
2-Phospho-D-glycerate 2,3-phosphomutase | 2-Phospho-D-glycerate <-> 3-Phosphoglycerate | cytosol | 5.4.2.1, 5.4.2.11, 5.4.2.12 | Annotated_BL225C.CDS.10406 or Annotated_BL225C.CDS.7656 or Annotated_BL225C.CDS.11937 | -
ATP:3-phospho-D-glycerate 1-phosphotransferase | H+ + ATP + 3-Phosphoglycerate <-> ADP + 1,3-Bisphospho-D-glycerate | cytosol | 2.7.2.3 | Annotated_BL225C.CDS.9730 | -
D-Glyceraldehyde-3-phosphate:NAD+ oxidoreductase(phosphorylating) | NAD + Phosphate + Glyceraldehyde3-phosphate <-> NADH + 1,3-Bisphospho-D-glycerate | cytosol | 1.2.1.12, 1.2.1.59 | Annotated_BL225C.CDS.9728 | -
D-Glyceraldehyde-3-phosphate:NADP+ oxidoreductase(phosphorylating) | NADPH + 1,3-Bisphospho-D-glycerate -> NADP + Phosphate + Glyceraldehyde3-phosphate | cytosol | 1.2.1.13, 1.2.1.59 | Annotated_BL225C.CDS.9728 | -
D-Glyceraldehyde-3-phosphate ketol-isomerase | Glyceraldehyde3-phosphate <-> Glycerone-phosphate | cytosol | 5.3.1.1 | Annotated_BL225C.CDS.9182 or Annotated_BL225C.CDS.8207 | -
alpha-D-Glucose 1-epimerase | D-Glucose <-> beta-D-Glucose | cytosol | 5.1.3.3 | Annotated_BL225C.CDS.10086 | -

Genes: Annotated_BL225C.CDS.9066, Annotated_BL225C.CDS.9065, Annotated_BL225C.CDS.8215, Annotated_BL225C.CDS.8214, Annotated_BL225C.CDS.11444, Annotated_BL225C.CDS.9753, Annotated_BL225C.CDS.10228, Annotated_BL225C.CDS.10230, Annotated_BL225C.CDS.9594, Annotated_BL225C.CDS.10287, Annotated_BL225C.CDS.8212, Annotated_BL225C.CDS.11514, Annotated_BL225C.CDS.11056, Annotated_BL225C.CDS.4108, Annotated_BL225C.CDS.4109, Annotated_BL225C.CDS.7727, Annotated_BL225C.CDS.9655, Annotated_BL225C.CDS.9406, Annotated_BL225C.CDS.9813, Annotated_BL225C.CDS.11716, Annotated_BL225C.CDS.8883, Annotated_BL225C.CDS.11080, Annotated_BL225C.CDS.9167, Annotated_BL225C.CDS.11286, Annotated_BL225C.CDS.9809, Annotated_BL225C.CDS.9182, Annotated_BL225C.CDS.8207, Annotated_BL225C.CDS.9728, Annotated_BL225C.CDS.9730, Annotated_BL225C.CDS.10406, Annotated_BL225C.CDS.7656, Annotated_BL225C.CDS.11937, Annotated_BL225C.CDS.10403, Annotated_BL225C.CDS.10086, Annotated_BL225C.CDS.8216, Annotated_BL225C.CDS.7266